One subsystem of GCA_013393365.1 (dienerlab/2026_strain_course), a genome-scale metabolic model of an organism or community that the file does not name: 13 reactions and 3 genes.

reaction | equation | compartment | EC | gene rule | PMID
IMP:NAD+ oxidoreductase | H2O + NAD + IMP ⇌ H+ + NADH + XMP | cytosol | 1.1.1.205 | AP022321_1_771 | -
Adenosine:phosphate alpha-D-ribosyltransferase | Phosphate + Adenosine ⇌ Ribose 1-phosphate + Adenine | cytosol | 2.4.2.1 | AP022321_1_873 | -
Deoxyadenosine:orthophosphate ribosyltransferase | Phosphate + Deoxyadenosine ⇌ Adenine + deoxyribose-1-phosphate | cytosol | 2.4.2.1 | AP022321_1_873 | -
Deoxyguanosine:orthophosphate ribosyltransferase | Phosphate + Deoxyguanosine ⇌ Guanine + deoxyribose-1-phosphate | cytosol | 2.4.2.2, 2.4.2.4 | AP022321_1_394 or AP022321_1_873 | -
guanosine:phosphate alpha-D-ribosyltransferase | Phosphate + Guanosine ⇌ Ribose 1-phosphate + Guanine | cytosol | 2.4.2.1 | AP022321_1_873 | -
inosine:phosphate alpha-D-ribosyltransferase | Phosphate + Inosine ⇌ Ribose 1-phosphate + HYXN | cytosol | 2.4.2.1 | AP022321_1_873 | -
Deoxyinosine:orthophosphate ribosyltransferase | Phosphate + Deoxyinosine ⇌ deoxyribose-1-phosphate + HYXN | cytosol | 2.4.2.2, 2.4.2.4 | AP022321_1_394 or AP022321_1_873 | -
deoxyuridine:orthophosphate 2-deoxy-D-ribosyltransferase | Phosphate + Deoxyuridine ⇌ Uracil + deoxyribose-1-phosphate | cytosol | 2.4.2.2, 2.4.2.4 | AP022321_1_394 or AP022321_1_873 | -
purine-nucleoside:phosphate ribosyltransferase | Phosphate + Nebularine ⇌ Ribose 1-phosphate + Purine | cytosol | 2.4.2.1 | AP022321_1_873 | -
N-Ribosylnicotinamide:orthophosphate ribosyltransferase | Phosphate + N-Ribosylnicotinamide → H+ + Ribose 1-phosphate + Nicotinamide | cytosol | 2.4.2.1 | AP022321_1_873 | -
Nicotinate D-ribonucleoside:orthophosphate ribosyltransferase | Phosphate + Nicotinate D-ribonucleoside → H+ + Ribose 1-phosphate + Niacin | cytosol | 2.4.2.1 | AP022321_1_873 | -
Xanthosine:orthophosphate ribosyltransferase | Phosphate + Xanthosine → Ribose 1-phosphate + XAN | cytosol | 2.4.2.1 | AP022321_1_873 | -
6-thioinosine 5'-monophosphate:NAD+ oxidoreductase | H2O + NAD + 6-Thioinosine 5'-monophosphate ⇌ H+ + NADH + 6-Thioxanthine 5'-monophosphate | cytosol | 1.1.1.205 | AP022321_1_771 | -

Subsystem: inosine 5'-phosphate degradation